# De Novo Triacylglycerol Biosynthesis TG(i-21:0/a-13:0/a-17:0) (SMP0041100, PW042004)

Organism: Homo sapiens
Category: Metabolic

## Summary
A triglyceride (TG, triacylglycerol, TAG, or triacylglyceride) is an ester derived from glycerol and three fatty acids. Triglycerides are the main constituents of body fat in humans and other animals, as well as vegetable fat. They are also present in the blood to enable the bidirectional transference of adipose fat and blood glucose from the liver, and are a major component of human skin oils. (Wikipedia) De novo biosynthesis of triglycerides is also known as the phosphatidic acid pathway, and it is mainly associated with the liver and adipose tissue. All membrane-localized enzymes are coloured dark green in the image. First, dihydroxyacetone phosphate (or glycerone phosphate) from glycolysis is used by the cytosolic enzyme glycerol-3-phosphate dehydrogenase [NAD(+)] to synthesize sn-glycerol 3-phosphate. Second, the mitochondrial outer membrane enzyme glycerol-3-phosphate acyltransferase esterifies an acyl-group to the sn-1 position of sn-glycerol 3-phosphate to form 1-acyl-sn-glycerol 3-phosphate (lysophosphatidic acid or LPA). The next three steps are localized to the endoplasmic reticulum membrane. The enzyme 1-acyl-sn-glycerol-3-phosphate acyltransferase converts LPA into phosphatidic acid (1,2-diacyl-sn-glycerol 3-phosphate) by esterifying an acyl-group to the sn-2 position of the glycerol backbone. Next, magnesium-dependent phosphatidate phosphatase catalyzes the conversion of phosphatidic acid into diacylglycerol. Last, the enzyme diacylglycerol O-acyltransferase synthesizes triacylglycerol from diacylglycerol and a fatty acyl-CoA.

## Reactions and transport
1. NADH + Dihydroxyacetone phosphate + Hydrogen Ion => NAD + Glycerol 3-phosphate; enzyme: Glycerol-3-phosphate dehydrogenase [NAD(+)], cytoplasmic (GPD1)
2. Isoheneicosanoyl-CoA + Glycerol 3-phosphate => Coenzyme A + LPA(i-21:0/0:0); enzyme: Glycerol-3-phosphate acyltransferase 1, mitochondrial (GPAM)
3. Anteisotridecanoyl-CoA + LPA(i-21:0/0:0) => Coenzyme A + PA(i-21:0/a-13:0); enzyme: 1-acyl-sn-glycerol-3-phosphate acyltransferase alpha (AGPAT1)
4. Water + PA(i-21:0/a-13:0) => DG(i-21:0/a-13:0/0:0) + Phosphate; enzyme: Phosphatidate phosphatase LPIN1 (LPIN1)
5. DG(i-21:0/a-13:0/0:0) + Anteisoheptadecanoyl-CoA => Coenzyme A + TG(i-21:0/a-13:0/a-17:0); enzyme: Diacylglycerol O-acyltransferase 1 (DGAT1)

## Linked pathways
Glycolysis via Dihydroxyacetone phosphate

## Proteins
Glycerol-3-phosphate acyltransferase 1, mitochondrial (GPAM, Q9HCL2); Glycerol-3-phosphate dehydrogenase [NAD(+)], cytoplasmic (GPD1, P21695); 1-acyl-sn-glycerol-3-phosphate acyltransferase alpha (AGPAT1, Q99943); Diacylglycerol O-acyltransferase 1 (DGAT1, O75907); Phosphatidate phosphatase LPIN1 (LPIN1, Q14693)

## Metabolites
Anteisoheptadecanoyl-CoA; Anteisotridecanoyl-CoA; Coenzyme A; DG(i-21:0/a-13:0/0:0); Dihydroxyacetone phosphate; Glycerol 3-phosphate; Hydrogen Ion; Isoheneicosanoyl-CoA; LPA(i-21:0/0:0); NAD; NADH; PA(i-21:0/a-13:0); Phosphate; TG(i-21:0/a-13:0/a-17:0); Water

## References
PMID 18238778, PMID 21873652, PMID 16214399, PMID 8944226, PMID 24549054, PMID 7772607, PMID 14702039, PMID 17974005